One subsystem of SRR9205896.asm1 (Gibbons-Lab/2021_microbiome_course_data), a genome-scale metabolic model of an organism or community that the file does not name: 6 reactions and 8 genes.
The model file names no subsystems; reactions are grouped by the subsystem or pathway that their identifiers have in BiGG, VMH, KEGG or MetaCyc, so a group may be only a fragment of its pathway.

- Dihydroxyacetone phosphate -> Methylglyoxal + Phosphate in the cytosol. Methylglyoxal synthase (EC 4.2.3.3), encoded by k141_112_13 (can also be spontaneous). Rhea 17937, 17938; KEGG R01016; MetaNetX MNXR101551.
- H+ + Methylglyoxal + Nicotinamide adenine dinucleotide phosphate - reduced -> Acetol cytosol + Nicotinamide adenine dinucleotide phosphate in the cytosol. Aldose reductase (methylglyoxal) (EC 1.1.1.-), encoded by k141_130_5 or k141_51_128 or k141_51_77 or k141_93_50. Rhea 27986, 27987; KEGG R02528; MetaNetX MNXR95788.
- H+ + Methylglyoxal + Nicotinamide adenine dinucleotide - reduced -> D-Lactaldehyde + Nicotinamide adenine dinucleotide in the cytosol. D-Lactaldehyde:NAD+ 1-oxidoreductase (EC 1.1.1.78, 1.1.1.79), encoded by k141_51_128. Rhea 24528, 24529; KEGG R02527; MetaNetX MNXR101008.
- H+ + D-Lactaldehyde + Nicotinamide adenine dinucleotide - reduced <-> (R)-Propane-1,2-diol + Nicotinamide adenine dinucleotide in the cytosol. Lacaldehyde reductase (R-propane-1,2-diol forming) (EC 1.1.1.77), encoded by k141_15_89 or k141_51_128. Rhea 23872, 23873; KEGG R03080; MetaNetX MNXR95713.
- Reduced glutathione + Methylglyoxal -> (R)-S-Lactoylglutathione in the cytosol. Lactoylglutathione lyase (EC 4.4.1.5), encoded by k141_134_69. Rhea 19069, 19070; KEGG R02530; MetaNetX MNXR100355.
- H2O + (R)-S-Lactoylglutathione -> Reduced glutathione + H+ + D-Lactate in the cytosol. Hydroxyacylglutathione hydrolase (EC 3.1.2.6), encoded by k141_2_129. Rhea 25245, 25246; KEGG R01736; MetaNetX MNXR100353.

Subsystem: Methylglyoxal Metabolism